KpSC_pan_metabolic_model_v2 (lazzarigioele/paper_gempipe): Glutamate metabolism
Organism: Klebsiella pneumoniae subsp. pneumoniae MGH 78578
6 reactions and 12 genes.
The model file names no subsystems; reactions are grouped by the subsystem or pathway that their identifiers have in BiGG, VMH, KEGG or MetaCyc, so a group may be only a fragment of its pathway.

1. Glutaminase (GLUNpp), EC 6.3.5.2, 4.3.3.6, 6.3.5.5, 1.4.7.1, 6.3.5.4, 3.5.1.2, 6.3.4.2, 1.4.1.13, 3.5.1.38
   L-Glutamine + H2O -> L-Glutamate + Ammonium  (periplasm)
   Genes: KPN_01165

2. Glutamine synthetase (GLNS), EC 6.3.1.2
   ATP + L-Glutamate + Ammonium -> ADP + L-Glutamine + H+ + Phosphate  (cytosol)
   Genes: glnA or KPN_01021 or Klebsiella_variicola_INF290_05271

3. Glutaminase (GLUN), EC 6.3.5.2, 4.3.3.6, 6.3.5.5, 1.4.7.1, 6.3.5.4, 3.5.1.2, 6.3.4.2, 1.4.1.13, 3.5.1.38
   L-Glutamine + H2O -> L-Glutamate + Ammonium  (cytosol)
   Genes: yneH or (carB and carA)

4. Glutamate dehydrogenase  NAD (GLUDxi), EC 1.4.1.3, 1.4.1.2, 1.4.1.4
   L-Glutamate + H2O + NAD+ <-> 2-Oxoglutarate + H+ + NADH + Ammonium  (cytosol)
   Genes: gdhA or KPN_01492

5. Glutamate dehydrogenase (NADP) (GLUDy), EC 1.4.1.13, 1.4.1.3, 1.4.1.4
   L-Glutamate + H2O + NADP+ <-> 2-Oxoglutarate + H+ + NADPH + Ammonium  (cytosol)
   Genes: gdhA or KPN_01492 or Klebsiella_pneumoniae_INF310_04101

6. Glutamate synthase (NADPH) (GLUSy), EC 1.4.1.13
   2-Oxoglutarate + L-Glutamine + H+ + NADPH -> 2 L-Glutamate + NADP+  (cytosol)
   Genes: gltB and gltD

Genes: glnA, KPN_01021, Klebsiella_variicola_INF290_05271, gdhA, KPN_01492, Klebsiella_pneumoniae_INF310_04101, yneH, carB, carA, KPN_01165, gltB, gltD